Glycerol-3-phosphate dehydrogenase [NAD(+)], cytoplasmic (gene GPD1, UniProt P21695, HMDBP00837, locus 12q12-q13); also called GPD-C, GPDH-C (part 141 of 162)

Organism: Homo sapiens

Pathways
De Novo Triacylglycerol Biosynthesis TG(24:0/24:0/20:4(8Z,11Z,14Z,17Z)) (SMP20215); De Novo Triacylglycerol Biosynthesis TG(24:0/24:0/20:5(5Z,8Z,11Z,14Z,17Z)) (SMP20216); De Novo Triacylglycerol Biosynthesis TG(24:0/24:0/22:1(13Z)) (SMP20205); De Novo Triacylglycerol Biosynthesis TG(24:0/24:0/22:2(13Z,16Z)) (SMP20210); De Novo Triacylglycerol Biosynthesis TG(24:0/24:0/22:4(7Z,10Z,13Z,16Z)) (SMP20211); De Novo Triacylglycerol Biosynthesis TG(24:0/24:0/22:5(4Z,7Z,10Z,13Z,16Z)) (SMP20212); De Novo Triacylglycerol Biosynthesis TG(24:0/24:0/22:5(7Z,10Z,13Z,16Z,19Z)) (SMP20217); De Novo Triacylglycerol Biosynthesis TG(24:0/24:0/22:6(4Z,7Z,10Z,13Z,16Z,19Z)) (SMP20218); De Novo Triacylglycerol Biosynthesis TG(24:0/24:0/24:0) (SMP20198); De Novo Triacylglycerol Biosynthesis TG(24:0/24:0/24:1(15Z)) (SMP20206); De Novo Triacylglycerol Biosynthesis TG(24:0/24:1(15Z)/14:1(9Z)) (SMP20367); De Novo Triacylglycerol Biosynthesis TG(24:0/24:1(15Z)/16:1(9Z)) (SMP20368); De Novo Triacylglycerol Biosynthesis TG(24:0/24:1(15Z)/18:1(11Z)) (SMP20369); De Novo Triacylglycerol Biosynthesis TG(24:0/24:1(15Z)/18:1(9Z)) (SMP20370); De Novo Triacylglycerol Biosynthesis TG(24:0/24:1(15Z)/18:2(9Z,12Z)) (SMP20375); De Novo Triacylglycerol Biosynthesis TG(24:0/24:1(15Z)/18:3(6Z,9Z,12Z)) (SMP20376); De Novo Triacylglycerol Biosynthesis TG(24:0/24:1(15Z)/18:3(9Z,12Z,15Z)) (SMP20381); De Novo Triacylglycerol Biosynthesis TG(24:0/24:1(15Z)/18:4(6Z,9Z,12Z,15Z)) (SMP20382); De Novo Triacylglycerol Biosynthesis TG(24:0/24:1(15Z)/20:1(11Z)) (SMP20371); De Novo Triacylglycerol Biosynthesis TG(24:0/24:1(15Z)/20:2(11Z,14Z)) (SMP37065); De Novo Triacylglycerol Biosynthesis TG(24:0/24:1(15Z)/20:3(5Z,8Z,11Z)) (SMP20372); De Novo Triacylglycerol Biosynthesis TG(24:0/24:1(15Z)/20:3(8Z,11Z,14Z)) (SMP37066); De Novo Triacylglycerol Biosynthesis TG(24:0/24:1(15Z)/20:4(5Z,8Z,11Z,14Z)) (SMP20377); De Novo Triacylglycerol Biosynthesis TG(24:0/24:1(15Z)/20:4(8Z,11Z,14Z,17Z)) (SMP20383); De Novo Triacylglycerol Biosynthesis TG(24:0/24:1(15Z)/20:5(5Z,8Z,11Z,14Z,17Z)) (SMP20384); De Novo Triacylglycerol Biosynthesis TG(24:0/24:1(15Z)/22:1(13Z)) (SMP20373); De Novo Triacylglycerol Biosynthesis TG(24:0/24:1(15Z)/22:2(13Z,16Z)) (SMP20378); De Novo Triacylglycerol Biosynthesis TG(24:0/24:1(15Z)/22:4(7Z,10Z,13Z,16Z)) (SMP20379); De Novo Triacylglycerol Biosynthesis TG(24:0/24:1(15Z)/22:5(4Z,7Z,10Z,13Z,16Z)) (SMP20380); De Novo Triacylglycerol Biosynthesis TG(24:0/24:1(15Z)/22:5(7Z,10Z,13Z,16Z,19Z)) (SMP20385); De Novo Triacylglycerol Biosynthesis TG(24:0/24:1(15Z)/22:6(4Z,7Z,10Z,13Z,16Z,19Z)) (SMP20386); De Novo Triacylglycerol Biosynthesis TG(24:0/24:1(15Z)/24:0) (SMP20366); De Novo Triacylglycerol Biosynthesis TG(24:0/24:1(15Z)/24:1(15Z)) (SMP20374); De Novo Triacylglycerol Biosynthesis TG(24:1(15Z)/14:0/18:2(9Z,12Z)) (SMP23778); De Novo Triacylglycerol Biosynthesis TG(24:1(15Z)/14:0/18:3(6Z,9Z,12Z)) (SMP23779); De Novo Triacylglycerol Biosynthesis TG(24:1(15Z)/14:0/18:3(9Z,12Z,15Z)) (SMP23784); De Novo Triacylglycerol Biosynthesis TG(24:1(15Z)/14:0/18:4(6Z,9Z,12Z,15Z)) (SMP23785); De Novo Triacylglycerol Biosynthesis TG(24:1(15Z)/14:0/20:2(11Z,14Z)) (SMP37067); De Novo Triacylglycerol Biosynthesis TG(24:1(15Z)/14:0/20:3(8Z,11Z,14Z)) (SMP37068); De Novo Triacylglycerol Biosynthesis TG(24:1(15Z)/14:0/20:4(5Z,8Z,11Z,14Z)) (SMP23780); De Novo Triacylglycerol Biosynthesis TG(24:1(15Z)/14:0/20:4(8Z,11Z,14Z,17Z)) (SMP23786); De Novo Triacylglycerol Biosynthesis TG(24:1(15Z)/14:0/20:5(5Z,8Z,11Z,14Z,17Z)) (SMP23787); De Novo Triacylglycerol Biosynthesis TG(24:1(15Z)/14:0/22:2(13Z,16Z)) (SMP23781); De Novo Triacylglycerol Biosynthesis TG(24:1(15Z)/14:0/22:4(7Z,10Z,13Z,16Z)) (SMP23782); De Novo Triacylglycerol Biosynthesis TG(24:1(15Z)/14:0/22:5(4Z,7Z,10Z,13Z,16Z)) (SMP23783); De Novo Triacylglycerol Biosynthesis TG(24:1(15Z)/14:0/22:5(7Z,10Z,13Z,16Z,19Z)) (SMP23788); De Novo Triacylglycerol Biosynthesis TG(24:1(15Z)/14:0/22:6(4Z,7Z,10Z,13Z,16Z,19Z)) (SMP23789); De Novo Triacylglycerol Biosynthesis TG(24:1(15Z)/14:0/24:1(15Z)) (SMP23777); De Novo Triacylglycerol Biosynthesis TG(24:1(15Z)/14:1(9Z)/18:2(9Z,12Z)) (SMP23869); De Novo Triacylglycerol Biosynthesis TG(24:1(15Z)/14:1(9Z)/18:3(6Z,9Z,12Z)) (SMP23870); De Novo Triacylglycerol Biosynthesis TG(24:1(15Z)/14:1(9Z)/18:3(9Z,12Z,15Z)) (SMP23875); De Novo Triacylglycerol Biosynthesis TG(24:1(15Z)/14:1(9Z)/18:4(6Z,9Z,12Z,15Z)) (SMP23876); De Novo Triacylglycerol Biosynthesis TG(24:1(15Z)/14:1(9Z)/20:2(11Z,14Z)) (SMP37069); De Novo Triacylglycerol Biosynthesis TG(24:1(15Z)/14:1(9Z)/20:3(8Z,11Z,14Z)) (SMP37070); De Novo Triacylglycerol Biosynthesis TG(24:1(15Z)/14:1(9Z)/20:4(5Z,8Z,11Z,14Z)) (SMP23871); De Novo Triacylglycerol Biosynthesis TG(24:1(15Z)/14:1(9Z)/20:4(8Z,11Z,14Z,17Z)) (SMP23877); De Novo Triacylglycerol Biosynthesis TG(24:1(15Z)/14:1(9Z)/20:5(5Z,8Z,11Z,14Z,17Z)) (SMP23878); De Novo Triacylglycerol Biosynthesis TG(24:1(15Z)/14:1(9Z)/22:2(13Z,16Z)) (SMP23872); De Novo Triacylglycerol Biosynthesis TG(24:1(15Z)/14:1(9Z)/22:4(7Z,10Z,13Z,16Z)) (SMP23873); De Novo Triacylglycerol Biosynthesis TG(24:1(15Z)/14:1(9Z)/22:5(4Z,7Z,10Z,13Z,16Z)) (SMP23874); De Novo Triacylglycerol Biosynthesis TG(24:1(15Z)/14:1(9Z)/22:5(7Z,10Z,13Z,16Z,19Z)) (SMP23879); De Novo Triacylglycerol Biosynthesis TG(24:1(15Z)/14:1(9Z)/22:6(4Z,7Z,10Z,13Z,16Z,19Z)) (SMP23880); De Novo Triacylglycerol Biosynthesis TG(24:1(15Z)/14:1(9Z)/24:1(15Z)) (SMP23868); De Novo Triacylglycerol Biosynthesis TG(24:1(15Z)/15:0/18:2(9Z,12Z)) (SMP23791); De Novo Triacylglycerol Biosynthesis TG(24:1(15Z)/15:0/18:3(6Z,9Z,12Z)) (SMP23792); De Novo Triacylglycerol Biosynthesis TG(24:1(15Z)/15:0/18:3(9Z,12Z,15Z)) (SMP23797); De Novo Triacylglycerol Biosynthesis TG(24:1(15Z)/15:0/18:4(6Z,9Z,12Z,15Z)) (SMP23798); De Novo Triacylglycerol Biosynthesis TG(24:1(15Z)/15:0/20:2(11Z,14Z)) (SMP37071); De Novo Triacylglycerol Biosynthesis TG(24:1(15Z)/15:0/20:3(8Z,11Z,14Z)) (SMP37072); De Novo Triacylglycerol Biosynthesis TG(24:1(15Z)/15:0/20:4(5Z,8Z,11Z,14Z)) (SMP23793); De Novo Triacylglycerol Biosynthesis TG(24:1(15Z)/15:0/20:4(8Z,11Z,14Z,17Z)) (SMP23799); De Novo Triacylglycerol Biosynthesis TG(24:1(15Z)/15:0/20:5(5Z,8Z,11Z,14Z,17Z)) (SMP23800); De Novo Triacylglycerol Biosynthesis TG(24:1(15Z)/15:0/22:2(13Z,16Z)) (SMP23794); De Novo Triacylglycerol Biosynthesis TG(24:1(15Z)/15:0/22:4(7Z,10Z,13Z,16Z)) (SMP23795); De Novo Triacylglycerol Biosynthesis TG(24:1(15Z)/15:0/22:5(4Z,7Z,10Z,13Z,16Z)) (SMP23796); De Novo Triacylglycerol Biosynthesis TG(24:1(15Z)/15:0/22:5(7Z,10Z,13Z,16Z,19Z)) (SMP23801); De Novo Triacylglycerol Biosynthesis TG(24:1(15Z)/15:0/22:6(4Z,7Z,10Z,13Z,16Z,19Z)) (SMP23802); De Novo Triacylglycerol Biosynthesis TG(24:1(15Z)/15:0/24:1(15Z)) (SMP23790); De Novo Triacylglycerol Biosynthesis TG(24:1(15Z)/16:0/18:2(9Z,12Z)) (SMP23804); De Novo Triacylglycerol Biosynthesis TG(24:1(15Z)/16:0/18:3(6Z,9Z,12Z)) (SMP23805); De Novo Triacylglycerol Biosynthesis TG(24:1(15Z)/16:0/18:3(9Z,12Z,15Z)) (SMP23810); De Novo Triacylglycerol Biosynthesis TG(24:1(15Z)/16:0/18:4(6Z,9Z,12Z,15Z)) (SMP23811); De Novo Triacylglycerol Biosynthesis TG(24:1(15Z)/16:0/20:2(11Z,14Z)) (SMP37073); De Novo Triacylglycerol Biosynthesis TG(24:1(15Z)/16:0/20:3(8Z,11Z,14Z)) (SMP37074); De Novo Triacylglycerol Biosynthesis TG(24:1(15Z)/16:0/20:4(5Z,8Z,11Z,14Z)) (SMP23806); De Novo Triacylglycerol Biosynthesis TG(24:1(15Z)/16:0/20:4(8Z,11Z,14Z,17Z)) (SMP23812); De Novo Triacylglycerol Biosynthesis TG(24:1(15Z)/16:0/20:5(5Z,8Z,11Z,14Z,17Z)) (SMP23813); De Novo Triacylglycerol Biosynthesis TG(24:1(15Z)/16:0/22:2(13Z,16Z)) (SMP23807); De Novo Triacylglycerol Biosynthesis TG(24:1(15Z)/16:0/22:4(7Z,10Z,13Z,16Z)) (SMP23808); De Novo Triacylglycerol Biosynthesis TG(24:1(15Z)/16:0/22:5(4Z,7Z,10Z,13Z,16Z)) (SMP23809); De Novo Triacylglycerol Biosynthesis TG(24:1(15Z)/16:0/22:5(7Z,10Z,13Z,16Z,19Z)) (SMP23814); De Novo Triacylglycerol Biosynthesis TG(24:1(15Z)/16:0/22:6(4Z,7Z,10Z,13Z,16Z,19Z)) (SMP23815); De Novo Triacylglycerol Biosynthesis TG(24:1(15Z)/16:0/24:1(15Z)) (SMP23803); De Novo Triacylglycerol Biosynthesis TG(24:1(15Z)/16:1(9Z)/18:2(9Z,12Z)) (SMP23882); De Novo Triacylglycerol Biosynthesis TG(24:1(15Z)/16:1(9Z)/18:3(6Z,9Z,12Z)) (SMP23883); De Novo Triacylglycerol Biosynthesis TG(24:1(15Z)/16:1(9Z)/18:3(9Z,12Z,15Z)) (SMP23888); De Novo Triacylglycerol Biosynthesis TG(24:1(15Z)/16:1(9Z)/18:4(6Z,9Z,12Z,15Z)) (SMP23889); De Novo Triacylglycerol Biosynthesis TG(24:1(15Z)/16:1(9Z)/20:2(11Z,14Z)) (SMP37075); De Novo Triacylglycerol Biosynthesis TG(24:1(15Z)/16:1(9Z)/20:3(8Z,11Z,14Z)) (SMP37076); De Novo Triacylglycerol Biosynthesis TG(24:1(15Z)/16:1(9Z)/20:4(5Z,8Z,11Z,14Z)) (SMP23884); De Novo Triacylglycerol Biosynthesis TG(24:1(15Z)/16:1(9Z)/20:4(8Z,11Z,14Z,17Z)) (SMP23890); De Novo Triacylglycerol Biosynthesis TG(24:1(15Z)/16:1(9Z)/20:5(5Z,8Z,11Z,14Z,17Z)) (SMP23891); De Novo Triacylglycerol Biosynthesis TG(24:1(15Z)/16:1(9Z)/22:2(13Z,16Z)) (SMP23885); De Novo Triacylglycerol Biosynthesis TG(24:1(15Z)/16:1(9Z)/22:4(7Z,10Z,13Z,16Z)) (SMP23886); De Novo Triacylglycerol Biosynthesis TG(24:1(15Z)/16:1(9Z)/22:5(4Z,7Z,10Z,13Z,16Z)) (SMP23887); De Novo Triacylglycerol Biosynthesis TG(24:1(15Z)/16:1(9Z)/22:5(7Z,10Z,13Z,16Z,19Z)) (SMP23892); De Novo Triacylglycerol Biosynthesis TG(24:1(15Z)/16:1(9Z)/22:6(4Z,7Z,10Z,13Z,16Z,19Z)) (SMP23893); De Novo Triacylglycerol Biosynthesis TG(24:1(15Z)/16:1(9Z)/24:1(15Z)) (SMP23881); De Novo Triacylglycerol Biosynthesis TG(24:1(15Z)/18:0/18:2(9Z,12Z)) (SMP23817); De Novo Triacylglycerol Biosynthesis TG(24:1(15Z)/18:0/18:3(6Z,9Z,12Z)) (SMP23818); De Novo Triacylglycerol Biosynthesis TG(24:1(15Z)/18:0/18:3(9Z,12Z,15Z)) (SMP23823); De Novo Triacylglycerol Biosynthesis TG(24:1(15Z)/18:0/18:4(6Z,9Z,12Z,15Z)) (SMP23824); De Novo Triacylglycerol Biosynthesis TG(24:1(15Z)/18:0/20:2(11Z,14Z)) (SMP37077); De Novo Triacylglycerol Biosynthesis TG(24:1(15Z)/18:0/20:3(8Z,11Z,14Z)) (SMP37078); De Novo Triacylglycerol Biosynthesis TG(24:1(15Z)/18:0/20:4(5Z,8Z,11Z,14Z)) (SMP23819); De Novo Triacylglycerol Biosynthesis TG(24:1(15Z)/18:0/20:4(8Z,11Z,14Z,17Z)) (SMP23825); De Novo Triacylglycerol Biosynthesis TG(24:1(15Z)/18:0/20:5(5Z,8Z,11Z,14Z,17Z)) (SMP23826); De Novo Triacylglycerol Biosynthesis TG(24:1(15Z)/18:0/22:2(13Z,16Z)) (SMP23820); De Novo Triacylglycerol Biosynthesis TG(24:1(15Z)/18:0/22:4(7Z,10Z,13Z,16Z)) (SMP23821); De Novo Triacylglycerol Biosynthesis TG(24:1(15Z)/18:0/22:5(4Z,7Z,10Z,13Z,16Z)) (SMP23822); De Novo Triacylglycerol Biosynthesis TG(24:1(15Z)/18:0/22:5(7Z,10Z,13Z,16Z,19Z)) (SMP23827); De Novo Triacylglycerol Biosynthesis TG(24:1(15Z)/18:0/22:6(4Z,7Z,10Z,13Z,16Z,19Z)) (SMP23828); De Novo Triacylglycerol Biosynthesis TG(24:1(15Z)/18:0/24:1(15Z)) (SMP23816); De Novo Triacylglycerol Biosynthesis TG(24:1(15Z)/18:1(11Z)/18:2(9Z,12Z)) (SMP23895); De Novo Triacylglycerol Biosynthesis TG(24:1(15Z)/18:1(11Z)/18:3(6Z,9Z,12Z)) (SMP23896); De Novo Triacylglycerol Biosynthesis TG(24:1(15Z)/18:1(11Z)/18:3(9Z,12Z,15Z)) (SMP23901); De Novo Triacylglycerol Biosynthesis TG(24:1(15Z)/18:1(11Z)/18:4(6Z,9Z,12Z,15Z)) (SMP23902); De Novo Triacylglycerol Biosynthesis TG(24:1(15Z)/18:1(11Z)/20:2(11Z,14Z)) (SMP37079); De Novo Triacylglycerol Biosynthesis TG(24:1(15Z)/18:1(11Z)/20:3(8Z,11Z,14Z)) (SMP37080); De Novo Triacylglycerol Biosynthesis TG(24:1(15Z)/18:1(11Z)/20:4(5Z,8Z,11Z,14Z)) (SMP23897); De Novo Triacylglycerol Biosynthesis TG(24:1(15Z)/18:1(11Z)/20:4(8Z,11Z,14Z,17Z)) (SMP23903); De Novo Triacylglycerol Biosynthesis TG(24:1(15Z)/18:1(11Z)/20:5(5Z,8Z,11Z,14Z,17Z)) (SMP23904); De Novo Triacylglycerol Biosynthesis TG(24:1(15Z)/18:1(11Z)/22:2(13Z,16Z)) (SMP23898); De Novo Triacylglycerol Biosynthesis TG(24:1(15Z)/18:1(11Z)/22:4(7Z,10Z,13Z,16Z)) (SMP23899); De Novo Triacylglycerol Biosynthesis TG(24:1(15Z)/18:1(11Z)/22:5(4Z,7Z,10Z,13Z,16Z)) (SMP23900); De Novo Triacylglycerol Biosynthesis TG(24:1(15Z)/18:1(11Z)/22:5(7Z,10Z,13Z,16Z,19Z)) (SMP23905); De Novo Triacylglycerol Biosynthesis TG(24:1(15Z)/18:1(11Z)/22:6(4Z,7Z,10Z,13Z,16Z,19Z)) (SMP23906); De Novo Triacylglycerol Biosynthesis TG(24:1(15Z)/18:1(11Z)/24:1(15Z)) (SMP23894); De Novo Triacylglycerol Biosynthesis TG(24:1(15Z)/18:1(9Z)/18:2(9Z,12Z)) (SMP23908); De Novo Triacylglycerol Biosynthesis TG(24:1(15Z)/18:1(9Z)/18:3(6Z,9Z,12Z)) (SMP23909); De Novo Triacylglycerol Biosynthesis TG(24:1(15Z)/18:1(9Z)/18:3(9Z,12Z,15Z)) (SMP23914); De Novo Triacylglycerol Biosynthesis TG(24:1(15Z)/18:1(9Z)/18:4(6Z,9Z,12Z,15Z)) (SMP23915); De Novo Triacylglycerol Biosynthesis TG(24:1(15Z)/18:1(9Z)/20:2(11Z,14Z)) (SMP37081); De Novo Triacylglycerol Biosynthesis TG(24:1(15Z)/18:1(9Z)/20:3(8Z,11Z,14Z)) (SMP37082); De Novo Triacylglycerol Biosynthesis TG(24:1(15Z)/18:1(9Z)/20:4(5Z,8Z,11Z,14Z)) (SMP23910); De Novo Triacylglycerol Biosynthesis TG(24:1(15Z)/18:1(9Z)/20:4(8Z,11Z,14Z,17Z)) (SMP23916); De Novo Triacylglycerol Biosynthesis TG(24:1(15Z)/18:1(9Z)/20:5(5Z,8Z,11Z,14Z,17Z)) (SMP23917); De Novo Triacylglycerol Biosynthesis TG(24:1(15Z)/18:1(9Z)/22:2(13Z,16Z)) (SMP23911); De Novo Triacylglycerol Biosynthesis TG(24:1(15Z)/18:1(9Z)/22:4(7Z,10Z,13Z,16Z)) (SMP23912); De Novo Triacylglycerol Biosynthesis TG(24:1(15Z)/18:1(9Z)/22:5(4Z,7Z,10Z,13Z,16Z)) (SMP23913); De Novo Triacylglycerol Biosynthesis TG(24:1(15Z)/18:1(9Z)/22:5(7Z,10Z,13Z,16Z,19Z)) (SMP23918); De Novo Triacylglycerol Biosynthesis TG(24:1(15Z)/18:1(9Z)/22:6(4Z,7Z,10Z,13Z,16Z,19Z)) (SMP23919); De Novo Triacylglycerol Biosynthesis TG(24:1(15Z)/18:1(9Z)/24:1(15Z)) (SMP23907); De Novo Triacylglycerol Biosynthesis TG(24:1(15Z)/18:2(9Z,12Z)/18:2(9Z,12Z)) (SMP23973); De Novo Triacylglycerol Biosynthesis TG(24:1(15Z)/18:2(9Z,12Z)/18:3(6Z,9Z,12Z)) (SMP23974); De Novo Triacylglycerol Biosynthesis TG(24:1(15Z)/18:2(9Z,12Z)/18:3(9Z,12Z,15Z)) (SMP23979); De Novo Triacylglycerol Biosynthesis TG(24:1(15Z)/18:2(9Z,12Z)/18:4(6Z,9Z,12Z,15Z)) (SMP23980); De Novo Triacylglycerol Biosynthesis TG(24:1(15Z)/18:2(9Z,12Z)/20:2(11Z,14Z)) (SMP37083); De Novo Triacylglycerol Biosynthesis TG(24:1(15Z)/18:2(9Z,12Z)/20:3(8Z,11Z,14Z)) (SMP37084); De Novo Triacylglycerol Biosynthesis TG(24:1(15Z)/18:2(9Z,12Z)/20:4(5Z,8Z,11Z,14Z)) (SMP23975); De Novo Triacylglycerol Biosynthesis TG(24:1(15Z)/18:2(9Z,12Z)/20:4(8Z,11Z,14Z,17Z)) (SMP23981); De Novo Triacylglycerol Biosynthesis TG(24:1(15Z)/18:2(9Z,12Z)/20:5(5Z,8Z,11Z,14Z,17Z)) (SMP23982); De Novo Triacylglycerol Biosynthesis TG(24:1(15Z)/18:2(9Z,12Z)/22:2(13Z,16Z)) (SMP23976); De Novo Triacylglycerol Biosynthesis TG(24:1(15Z)/18:2(9Z,12Z)/22:4(7Z,10Z,13Z,16Z)) (SMP23977); De Novo Triacylglycerol Biosynthesis TG(24:1(15Z)/18:2(9Z,12Z)/22:5(4Z,7Z,10Z,13Z,16Z)) (SMP23978); De Novo Triacylglycerol Biosynthesis TG(24:1(15Z)/18:2(9Z,12Z)/22:5(7Z,10Z,13Z,16Z,19Z)) (SMP23983); De Novo Triacylglycerol Biosynthesis TG(24:1(15Z)/18:2(9Z,12Z)/22:6(4Z,7Z,10Z,13Z,16Z,19Z)) (SMP23984); De Novo Triacylglycerol Biosynthesis TG(24:1(15Z)/18:2(9Z,12Z)/24:1(15Z)) (SMP23972); De Novo Triacylglycerol Biosynthesis TG(24:1(15Z)/18:3(6Z,9Z,12Z)/18:2(9Z,12Z)) (SMP23986); De Novo Triacylglycerol Biosynthesis TG(24:1(15Z)/18:3(6Z,9Z,12Z)/18:3(6Z,9Z,12Z)) (SMP23987); De Novo Triacylglycerol Biosynthesis TG(24:1(15Z)/18:3(6Z,9Z,12Z)/18:3(9Z,12Z,15Z)) (SMP23992); De Novo Triacylglycerol Biosynthesis TG(24:1(15Z)/18:3(6Z,9Z,12Z)/18:4(6Z,9Z,12Z,15Z)) (SMP23993); De Novo Triacylglycerol Biosynthesis TG(24:1(15Z)/18:3(6Z,9Z,12Z)/20:2(11Z,14Z)) (SMP37085); De Novo Triacylglycerol Biosynthesis TG(24:1(15Z)/18:3(6Z,9Z,12Z)/20:3(8Z,11Z,14Z)) (SMP37086); De Novo Triacylglycerol Biosynthesis TG(24:1(15Z)/18:3(6Z,9Z,12Z)/20:4(5Z,8Z,11Z,14Z)) (SMP23988); De Novo Triacylglycerol Biosynthesis TG(24:1(15Z)/18:3(6Z,9Z,12Z)/20:4(8Z,11Z,14Z,17Z)) (SMP23994); De Novo Triacylglycerol Biosynthesis TG(24:1(15Z)/18:3(6Z,9Z,12Z)/20:5(5Z,8Z,11Z,14Z,17Z)) (SMP23995); De Novo Triacylglycerol Biosynthesis TG(24:1(15Z)/18:3(6Z,9Z,12Z)/22:2(13Z,16Z)) (SMP23989); De Novo Triacylglycerol Biosynthesis TG(24:1(15Z)/18:3(6Z,9Z,12Z)/22:4(7Z,10Z,13Z,16Z)) (SMP23990); De Novo Triacylglycerol Biosynthesis TG(24:1(15Z)/18:3(6Z,9Z,12Z)/22:5(4Z,7Z,10Z,13Z,16Z)) (SMP23991); De Novo Triacylglycerol Biosynthesis TG(24:1(15Z)/18:3(6Z,9Z,12Z)/22:5(7Z,10Z,13Z,16Z,19Z)) (SMP23996); De Novo Triacylglycerol Biosynthesis TG(24:1(15Z)/18:3(6Z,9Z,12Z)/22:6(4Z,7Z,10Z,13Z,16Z,19Z)) (SMP23997); De Novo Triacylglycerol Biosynthesis TG(24:1(15Z)/18:3(6Z,9Z,12Z)/24:1(15Z)) (SMP23985); De Novo Triacylglycerol Biosynthesis TG(24:1(15Z)/18:3(9Z,12Z,15Z)/18:2(9Z,12Z)) (SMP24051); De Novo Triacylglycerol Biosynthesis TG(24:1(15Z)/18:3(9Z,12Z,15Z)/18:3(6Z,9Z,12Z)) (SMP24052); De Novo Triacylglycerol Biosynthesis TG(24:1(15Z)/18:3(9Z,12Z,15Z)/18:3(9Z,12Z,15Z)) (SMP24057); De Novo Triacylglycerol Biosynthesis TG(24:1(15Z)/18:3(9Z,12Z,15Z)/18:4(6Z,9Z,12Z,15Z)) (SMP24058); De Novo Triacylglycerol Biosynthesis TG(24:1(15Z)/18:3(9Z,12Z,15Z)/20:2(11Z,14Z)) (SMP37087); De Novo Triacylglycerol Biosynthesis TG(24:1(15Z)/18:3(9Z,12Z,15Z)/20:3(8Z,11Z,14Z)) (SMP37088); De Novo Triacylglycerol Biosynthesis TG(24:1(15Z)/18:3(9Z,12Z,15Z)/20:4(5Z,8Z,11Z,14Z)) (SMP24053); De Novo Triacylglycerol Biosynthesis TG(24:1(15Z)/18:3(9Z,12Z,15Z)/20:4(8Z,11Z,14Z,17Z)) (SMP24059); De Novo Triacylglycerol Biosynthesis TG(24:1(15Z)/18:3(9Z,12Z,15Z)/20:5(5Z,8Z,11Z,14Z,17Z)) (SMP24060); De Novo Triacylglycerol Biosynthesis TG(24:1(15Z)/18:3(9Z,12Z,15Z)/22:2(13Z,16Z)) (SMP24054); De Novo Triacylglycerol Biosynthesis TG(24:1(15Z)/18:3(9Z,12Z,15Z)/22:4(7Z,10Z,13Z,16Z)) (SMP24055); De Novo Triacylglycerol Biosynthesis TG(24:1(15Z)/18:3(9Z,12Z,15Z)/22:5(4Z,7Z,10Z,13Z,16Z)) (SMP24056); De Novo Triacylglycerol Biosynthesis TG(24:1(15Z)/18:3(9Z,12Z,15Z)/22:5(7Z,10Z,13Z,16Z,19Z)) (SMP24061); De Novo Triacylglycerol Biosynthesis TG(24:1(15Z)/18:3(9Z,12Z,15Z)/22:6(4Z,7Z,10Z,13Z,16Z,19Z)) (SMP24062); De Novo Triacylglycerol Biosynthesis TG(24:1(15Z)/18:3(9Z,12Z,15Z)/24:1(15Z)) (SMP24050); De Novo Triacylglycerol Biosynthesis TG(24:1(15Z)/18:4(6Z,9Z,12Z,15Z)/18:2(9Z,12Z)) (SMP24064); De Novo Triacylglycerol Biosynthesis TG(24:1(15Z)/18:4(6Z,9Z,12Z,15Z)/18:3(6Z,9Z,12Z)) (SMP24065); De Novo Triacylglycerol Biosynthesis TG(24:1(15Z)/18:4(6Z,9Z,12Z,15Z)/18:3(9Z,12Z,15Z)) (SMP24070); De Novo Triacylglycerol Biosynthesis TG(24:1(15Z)/18:4(6Z,9Z,12Z,15Z)/18:4(6Z,9Z,12Z,15Z)) (SMP24071); De Novo Triacylglycerol Biosynthesis TG(24:1(15Z)/18:4(6Z,9Z,12Z,15Z)/20:2(11Z,14Z)) (SMP37089); De Novo Triacylglycerol Biosynthesis TG(24:1(15Z)/18:4(6Z,9Z,12Z,15Z)/20:3(8Z,11Z,14Z)) (SMP37090); De Novo Triacylglycerol Biosynthesis TG(24:1(15Z)/18:4(6Z,9Z,12Z,15Z)/20:4(5Z,8Z,11Z,14Z)) (SMP24066); De Novo Triacylglycerol Biosynthesis TG(24:1(15Z)/18:4(6Z,9Z,12Z,15Z)/20:4(8Z,11Z,14Z,17Z)) (SMP24072); De Novo Triacylglycerol Biosynthesis TG(24:1(15Z)/18:4(6Z,9Z,12Z,15Z)/20:5(5Z,8Z,11Z,14Z,17Z)) (SMP24073); De Novo Triacylglycerol Biosynthesis TG(24:1(15Z)/18:4(6Z,9Z,12Z,15Z)/22:2(13Z,16Z)) (SMP24067); De Novo Triacylglycerol Biosynthesis TG(24:1(15Z)/18:4(6Z,9Z,12Z,15Z)/22:4(7Z,10Z,13Z,16Z)) (SMP24068); De Novo Triacylglycerol Biosynthesis TG(24:1(15Z)/18:4(6Z,9Z,12Z,15Z)/22:5(4Z,7Z,10Z,13Z,16Z)) (SMP24069); De Novo Triacylglycerol Biosynthesis TG(24:1(15Z)/18:4(6Z,9Z,12Z,15Z)/22:5(7Z,10Z,13Z,16Z,19Z)) (SMP24074); De Novo Triacylglycerol Biosynthesis TG(24:1(15Z)/18:4(6Z,9Z,12Z,15Z)/22:6(4Z,7Z,10Z,13Z,16Z,19Z)) (SMP24075); De Novo Triacylglycerol Biosynthesis TG(24:1(15Z)/18:4(6Z,9Z,12Z,15Z)/24:1(15Z)) (SMP24063); De Novo Triacylglycerol Biosynthesis TG(24:1(15Z)/20:0/18:2(9Z,12Z)) (SMP23830); De Novo Triacylglycerol Biosynthesis TG(24:1(15Z)/20:0/18:3(6Z,9Z,12Z)) (SMP23831); De Novo Triacylglycerol Biosynthesis TG(24:1(15Z)/20:0/18:3(9Z,12Z,15Z)) (SMP23836); De Novo Triacylglycerol Biosynthesis TG(24:1(15Z)/20:0/18:4(6Z,9Z,12Z,15Z)) (SMP23837); De Novo Triacylglycerol Biosynthesis TG(24:1(15Z)/20:0/20:2(11Z,14Z)) (SMP37091); De Novo Triacylglycerol Biosynthesis TG(24:1(15Z)/20:0/20:3(8Z,11Z,14Z)) (SMP37092); De Novo Triacylglycerol Biosynthesis TG(24:1(15Z)/20:0/20:4(5Z,8Z,11Z,14Z)) (SMP23832); De Novo Triacylglycerol Biosynthesis TG(24:1(15Z)/20:0/20:4(8Z,11Z,14Z,17Z)) (SMP23838); De Novo Triacylglycerol Biosynthesis TG(24:1(15Z)/20:0/20:5(5Z,8Z,11Z,14Z,17Z)) (SMP23839); De Novo Triacylglycerol Biosynthesis TG(24:1(15Z)/20:0/22:2(13Z,16Z)) (SMP23833); De Novo Triacylglycerol Biosynthesis TG(24:1(15Z)/20:0/22:4(7Z,10Z,13Z,16Z)) (SMP23834); De Novo Triacylglycerol Biosynthesis TG(24:1(15Z)/20:0/22:5(4Z,7Z,10Z,13Z,16Z)) (SMP23835); De Novo Triacylglycerol Biosynthesis TG(24:1(15Z)/20:0/22:5(7Z,10Z,13Z,16Z,19Z)) (SMP23840); De Novo Triacylglycerol Biosynthesis TG(24:1(15Z)/20:0/22:6(4Z,7Z,10Z,13Z,16Z,19Z)) (SMP23841); De Novo Triacylglycerol Biosynthesis TG(24:1(15Z)/20:0/24:1(15Z)) (SMP23829); De Novo Triacylglycerol Biosynthesis TG(24:1(15Z)/20:1(11Z)/18:2(9Z,12Z)) (SMP23921); De Novo Triacylglycerol Biosynthesis TG(24:1(15Z)/20:1(11Z)/18:3(6Z,9Z,12Z)) (SMP23922); De Novo Triacylglycerol Biosynthesis TG(24:1(15Z)/20:1(11Z)/18:3(9Z,12Z,15Z)) (SMP23927); De Novo Triacylglycerol Biosynthesis TG(24:1(15Z)/20:1(11Z)/18:4(6Z,9Z,12Z,15Z)) (SMP23928); De Novo Triacylglycerol Biosynthesis TG(24:1(15Z)/20:1(11Z)/20:2(11Z,14Z)) (SMP37093); De Novo Triacylglycerol Biosynthesis TG(24:1(15Z)/20:1(11Z)/20:3(8Z,11Z,14Z)) (SMP37094); De Novo Triacylglycerol Biosynthesis TG(24:1(15Z)/20:1(11Z)/20:4(5Z,8Z,11Z,14Z)) (SMP23923); De Novo Triacylglycerol Biosynthesis TG(24:1(15Z)/20:1(11Z)/20:4(8Z,11Z,14Z,17Z)) (SMP23929); De Novo Triacylglycerol Biosynthesis TG(24:1(15Z)/20:1(11Z)/20:5(5Z,8Z,11Z,14Z,17Z)) (SMP23930); De Novo Triacylglycerol Biosynthesis TG(24:1(15Z)/20:1(11Z)/22:2(13Z,16Z)) (SMP23924); De Novo Triacylglycerol Biosynthesis TG(24:1(15Z)/20:1(11Z)/22:4(7Z,10Z,13Z,16Z)) (SMP23925); De Novo Triacylglycerol Biosynthesis TG(24:1(15Z)/20:1(11Z)/22:5(4Z,7Z,10Z,13Z,16Z)) (SMP23926)